filtered-Reactions.tbl (DriesClose/Validation-PaRMMoSaHN): L-histidine biosynthesis
Organism: an organism or community that the file does not name
8 reactions and 8 genes.

1. 1-(5-phospho-D-ribosyl)-ATP:diphosphate phospho-alpha-D-ribosyl-transferase, EC 2.4.2.17
   ATP + PRPP => PPi + H+ + Phosphoribosyl-ATP  (cytosol)
   Genes: HFBJIN_07330 or HFBJIN_07335
   KEGG R01071; MetaNetX MNXR96132

2. L-Histidinol-phosphate phosphohydrolase, EC 3.1.3.15
   H2O + L-histidinol-phosphate => Phosphate + L-Histidinol  (cytosol)
   Genes: HFBJIN_05315
   KEGG R03013; MetaNetX MNXR100642

3. L-Histidinol:NAD+ oxidoreductase, EC 1.1.1.23
   H2O + 2 NAD + L-Histidinol => 3 H+ + 2 NADH + L-Histidine  (cytosol)
   Genes: HFBJIN_07340
   KEGG R01158; MetaNetX MNXR100587

4. L-Histidinol:NAD+ oxidoreductase, EC 1.1.1.23
   NAD + L-Histidinol <=> H+ + NADH + L-Histidinal  (cytosol)
   Genes: HFBJIN_07340
   KEGG R03012; MetaNetX MNXR107887

5. L-Histidinal:NAD+ oxidoreductase, EC 1.1.1.23
   H2O + NAD + L-Histidinal => 2 H+ + NADH + L-Histidine  (cytosol)
   Genes: HFBJIN_07340
   KEGG R01163; MetaNetX MNXR106847

6. 5-Amino-2-oxopentanoate:2-oxoglutarate aminotransferase, EC 2.6.1.9
   2-Oxoglutarate + L-histidinol-phosphate <=> L-Glutamate + imidazole acetol-phosphate  (cytosol)
   Genes: HFBJIN_09360
   KEGG R03243; MetaNetX MNXR95852

7. Imidazole-glycerol-3-phosphate synthase, EC 4.3.2.10
   2 H+ + L-Glutamate + D-erythro-imidazol-glycerol-phosphate + AICAR <=> L-Glutamine + phosphoribulosylformimino-AICAR-phosphate  (cytosol)
   Genes: HFBJIN_07355 and HFBJIN_07365
   KEGG R04558; MetaNetX MNXR100811

8. D-erythro-1-(Imidazol-4-yl)glycerol 3-phosphate hydro-lyase, EC 4.2.1.19
   D-erythro-imidazol-glycerol-phosphate => H2O + imidazole acetol-phosphate  (cytosol)
   Genes: HFBJIN_07350
   KEGG R03457; MetaNetX MNXR100813

Genes: HFBJIN_07330, HFBJIN_07335, HFBJIN_07340, HFBJIN_05315, HFBJIN_09360, HFBJIN_07350, HFBJIN_07355, HFBJIN_07365